One subsystem of Path2Models BMID000000141096, a genome-scale metabolic model of Acinetobacter baumannii (strain AB0057): 4 reactions and 10 genes.
The model assigns no subsystems; reactions are grouped by the KEGG pathway of their KEGG reaction, so a group may be only a fragment of its pathway. Arrows are two-way because the pipeline did not curate directions.

1. alpha-D-Glucose 1-phosphate 1,6-phosphomutase, EC 5.4.2.10, 5.4.2.2, 5.4.2.5, 5.4.2.6, 5.4.2.8
   alpha-D-glucose 6-phosphate(2-) <-> alpha-D-glucose 1-phosphate(2-)  (intracellular)
   Genes: AB57_0935

2. UTP:alpha-D-glucose-1-phosphate uridylyltransferase, EC 2.7.7.9
   H(+) + diphosphate(3-) + UDP-D-glucose(2-) <-> H(+) + UTP (3-) + alpha-D-glucose 1-phosphate(2-)  (intracellular)
   Genes: AB57_0111 or MetaCyc_GHQY_115_MONOMER

3. UDP-glucose:alpha-D-galactose-1-phosphate uridylyltransferase, EC 2.7.7.12
   alpha-D-galactose 1-phosphate(2-) + UDP-D-glucose(2-) <-> alpha-D-glucose 1-phosphate(2-) + UDP-alpha-D-galactose  (intracellular)

4. UDP-glucose 4-epimerase, EC 5.1.3.2
   UDP-D-glucose(2-) <-> UDP-alpha-D-galactose  (intracellular)
   Genes: AB57_0108 or AB57_0114 or AB57_2335 or MetaCyc_GHQY_108_MONOMER or MetaCyc_GHQY_112_MONOMER or MetaCyc_GHQY_118_MONOMER or MetaCyc_GHQY_2327_MONOMER

Genes: AB57_0935, AB57_0111, MetaCyc_GHQY_115_MONOMER, AB57_0108, AB57_0114, AB57_2335, MetaCyc_GHQY_108_MONOMER, MetaCyc_GHQY_112_MONOMER, MetaCyc_GHQY_118_MONOMER, MetaCyc_GHQY_2327_MONOMER

Subsystem: Galactose metabolism